One subsystem of gapfilled_cpd15560_c0 (C-CoMP-STC/GEM-mit1002), a genome-scale metabolic model of an organism or community that the file does not name: 25 reactions and 33 genes.
The model file names no subsystems; reactions are grouped by the subsystem or pathway that their identifiers have in BiGG, VMH, KEGG or MetaCyc, so a group may be only a fragment of its pathway.

reaction | equation | compartment | EC | gene rule | PMID
ATP:L-aspartate 4-phosphotransferase | ATP + L-Aspartate <=> ADP + 4-Phospho-L-aspartate | cytosol | 2.7.2.4 | 756 or 2982 | -
L-Aspartate-4-semialdehyde:NADP+ oxidoreductase (phosphorylating) | NADPH + H+ + 4-Phospho-L-aspartate => NADP + Phosphate + L-Aspartate4-semialdehyde | cytosol | 1.2.1.11 | 2446 or 1308 | -
L-Homoserine:NAD+ oxidoreductase | NAD + L-Homoserine <=> NADH + H+ + L-Aspartate4-semialdehyde | cytosol | 1.1.1.3 | 2982 | -
L-Homoserine:NADP+ oxidoreductase | NADP + L-Homoserine <=> NADPH + H+ + L-Aspartate4-semialdehyde | cytosol | 1.1.1.3 | 2982 | -
Aminoacetone:oxygen oxidoreductase(deaminating)(flavin-containing) | H2O + O2 + Aminoacetone => NH3 + H2O2 + 2-Oxopropanal | cytosol | 1.4.3.21, 1.4.3.4 | 2596 | -
ATP:L-homoserine O-phosphotransferase | ATP + L-Homoserine => ADP + H+ + O-Phospho-L-homoserine | cytosol | 2.7.1.39 | 2981 | -
O-phospho-L-homoserine phosphate-lyase (adding water;L-threonine-forming) | H2O + O-Phospho-L-homoserine => Phosphate + L-Threonine | cytosol | 4.2.3.1, 4.2.99.2 | 2980 | -
L-threonine ammonia-lyase (2-oxobutanoate-forming) | L-Threonine => NH3 + 2-Oxobutyrate | cytosol | 4.3.1.19 | 3919 | -
L-Threonine:NAD+ oxidoreductase | NAD + L-Threonine <=> NADH + H+ + L-2-Amino-acetoacetate | cytosol | 1.1.1.103 | 60 | -
O-phospho-L-serine phosphohydrolase | H2O + phosphoserine => Phosphate + L-Serine | cytosol | 3.1.3.3 | 2618 | -
L-serine ammonia-lyase | L-Serine => NH3 + Pyruvate | cytosol | 4.2.1.13, 4.3.1.17, 4.3.1.19 | (1927 and 1927) or 3333 or 3919 | -
L-Serine:pyruvate aminotransferase | Pyruvate + L-Serine <=> L-Alanine + Hydroxypyruvate | cytosol | 2.6.1.51 | 1940 or 1527 | -
5,10-Methylenetetrahydrofolate:glycine hydroxymethyltransferase | H2O + Glycine + 5-10-Methylenetetrahydrofolate <=> L-Serine + Tetrahydrofolate | cytosol | 2.1.2.1 | 536 or 2612 | -
L-serine hydro-lyase [adding 1-C-(indol-3-yl)glycerol 3-phosphate; L-tryptophan and glyceraldehyde-3-phosphate-forming] | L-Serine + Indoleglycerol phosphate => H2O + L-Tryptophan + Glyceraldehyde3-phosphate | cytosol | 4.2.1.20 | 1373 and 1372 | -
L-serine hydro-lyase (adding homocysteine; L-cystathionine-forming) | L-Serine + Homocysteine <=> H2O + (2R)-2-azaniumyl-4-{[(2R)-2-azaniumyl-2-carboxylatoethyl]sulfanyl}butanoate | cytosol | 4.2.1.22 | - | -
S-aminomethyldihydrolipoylprotein:(6S)-tetrahydrofolate aminomethyltransferase (ammonia-forming) | Tetrahydrofolate + S-Aminomethyldihydrolipoylprotein => NH3 + 5-10-Methylenetetrahydrofolate + Dihydrolipolprotein | cytosol | 2.1.2.10 | 2871 and 2872 | -
glycine:lipoylprotein oxidoreductase (decarboxylating and acceptor-aminomethylating) | Glycine + H+ + Lipoylprotein => CO2 + S-Aminomethyldihydrolipoylprotein | cytosol | 1.4.4.2 | 2870 | -
3-Phospho-D-glycerate:NAD+ 2-oxidoreductase | NAD + 3-Phosphoglycerate <=> NADH + H+ + 3-Phosphonooxypyruvate | cytosol | 1.1.1.95 | 2890 or 3933 or 3054 | -
3-Phosphoserine:2-oxoglutarate aminotransferase | 2-Oxoglutarate + phosphoserine <=> L-Glutamate + 3-Phosphonooxypyruvate | cytosol | 2.6.1.52 | 2107 | -
Glycine:2-oxoglutarate aminotransferase | 2-Oxoglutarate + Glycine <=> L-Glutamate + Glyoxalate | cytosol | 2.6.1.4, 2.6.1.44 | - | -
choline dehydrogenase | NAD + Choline <=> NADH + H+ + Betaine aldehyde | cytosol | 1.1.1.1 | 2808 or 616 or 1394 or 3149 or 358 or 1446 | -
p-cumic alcohol:NAD+ oxidoreductase | H2O + NAD + Betaine aldehyde => NADH + 2 H+ + BET | cytosol | 1.2.1.8 | 2807 | -
p-Cumic alcohol:NADP+ oxidoreductase | H2O + NADP + Betaine aldehyde => NADPH + 2 H+ + BET | cytosol | 1.2.1.8 | 2807 | -
Acetyl-CoA:glycine C-acetyltransferase | Acetyl-CoA + Glycine => CoA + L-2-Amino-acetoacetate | cytosol | 2.3.1.29 | 59 | -
glycine:oxygen oxidoreductase (deaminating) | H2O + O2 + Glycine => NH3 + H2O2 + Glyoxalate | cytosol | 1.4.3.19, 1.4.3.2, 1.4.3.3 | - | -

Genes: 2807, 1927, 3333, 3919, 756, 2982, 536, 2612, 2596, 2446, 1308, 1940, 1527, 2981, 2618, 2980, 2870, 2890, 3933, 3054, 2871, 2872, 60, 2808, 616, 1394, 3149, 358, 1446, 1373, 1372, 59, 2107

Subsystem: Glycine, serine and threonine metabolism